Pathway: Metabolic pathways - Nitratidesulfovibrio vulgaris Hildenborough (part 5 of 6)
KEGG pathway dvu01100
Organism: Nitratidesulfovibrio vulgaris Hildenborough (Prokaryotes > Bacteria > Thermodesulfobacteriota > Nitratidesulfovibrio)
Derived from the reference map by orthology, which does not show that the pathway is active here.

Further reactions
* 3-Amino-2-oxopropyl phosphate <=> Pyridoxine phosphate. 3-Amino-2-oxopropyl phosphate + 1-Deoxy-D-xylulose 5-phosphate <=> Pyridoxine phosphate + Orthophosphate + 2 H2O (R05838, EC 2.6.99.2). Catalysed by pyridoxine 5-phosphate synthase: pdxJ (DVU_1908).
* Thiamin monophosphate <=> Thiamine. Thiamin monophosphate + H2O <=> Thiamine + Orthophosphate (R02135, EC 3.1.3.100). Catalysed by ribosome biogenesis GTPase / thiamine phosphate phosphatase: DVU_2218.
* L-Tryptophan <=> Tryptamine. L-Tryptophan <=> Tryptamine + CO2 (R00685, EC 4.1.1.105, 4.1.1.28). Catalysed by aromatic-L-amino-acid/L-tryptophan decarboxylase: DVU_0867.
* (S)-Malate <=> Glyoxylate. (S)-Malate + CoA <=> Acetyl-CoA + H2O + Glyoxylate (R00472, EC 2.3.3.9). Catalysed by malate synthase: glcB (DVU_0701).
* 7,8-Dihydroneopterin 3'-triphosphate <=> 6-Pyruvoyltetrahydropterin. 7,8-Dihydroneopterin 3'-triphosphate <=> 6-Pyruvoyltetrahydropterin + Triphosphate (R04286, EC 4.2.3.12). Catalysed by 6-pyruvoyltetrahydropterin/6-carboxytetrahydropterin synthase: DVU_1352, DVU_2657.
* L-Tyrosine <=> Tyramine. L-Tyrosine <=> Tyramine + CO2 (R00736, EC 4.1.1.28). Catalysed by aromatic-L-amino-acid/L-tryptophan decarboxylase: DVU_0867.
* Ammonia <=> L-Glutamine. ATP + L-Glutamate + Ammonia <=> ADP + Orthophosphate + L-Glutamine (R00253, EC 6.3.1.2). Catalysed by glutamine synthetase: glnN (DVU_1258), glnA (DVU_3392).
* D-Glyceraldehyde <=> D-Glycerate. D-Glyceraldehyde + H2O + Oxidized ferredoxin <=> D-Glycerate + H+ + Reduced ferredoxin (R08571, EC 1.2.7.5). Catalysed by aldehyde:ferredoxin oxidoreductase: DVU_0687, aor (DVU_1179).
* O-Phospho-L-homoserine <=> L-Threonine. O-Phospho-L-homoserine + H2O <=> L-Threonine + Orthophosphate (R01466, EC 4.2.3.1). Catalysed by threonine synthase: thrC (DVU_3210).
* Pantothenate <=> D-4'-Phosphopantothenate. ATP + Pantothenate <=> ADP + D-4'-Phosphopantothenate (R03018, EC 2.7.1.33). Catalysed by type III pantothenate kinase: DVU_0321.
* GTP <=> (8S)-3',8-Cyclo-7,8-dihydroguanosine 5'-triphosphate. GTP + S-Adenosyl-L-methionine + Reduced acceptor <=> (8S)-3',8-Cyclo-7,8-dihydroguanosine 5'-triphosphate + 5'-Deoxyadenosine + L-Methionine + Acceptor (R09394, EC 4.1.99.22). Catalysed by GTP 3',8-cyclase: moaA (DVU_0580).
* (8S)-3',8-Cyclo-7,8-dihydroguanosine 5'-triphosphate <=> Precursor Z. (8S)-3',8-Cyclo-7,8-dihydroguanosine 5'-triphosphate + H2O <=> Precursor Z + Diphosphate (R11372, EC 4.6.1.17). Catalysed by cyclic pyranopterin monophosphate synthase: moaC (DVU_0289).
* Adenylated molybdopterin <=> Molybdoenzyme molybdenum cofactor. Adenylated molybdopterin + Molybdate <=> Molybdoenzyme molybdenum cofactor + AMP + H2O (R09735, EC 2.10.1.1). Catalysed by molybdopterin molybdotransferase: DVU_0951, moeA (DVU_2990).
* L-Serine <=> Pyruvate. L-Serine <=> Pyruvate + Ammonia (R00220, EC 4.3.1.17). Catalysed by L-serine dehydratase: DVU_2147.
* 8-Amino-7-(carboxyamino)nonanoate <=> Dethiobiotin. 8-Amino-7-(carboxyamino)nonanoate + ATP <=> Dethiobiotin + ADP + Orthophosphate (R12934, EC 6.3.3.3). Catalysed by dethiobiotin synthetase: bioD.
* 1D-myo-Inositol 3-phosphate <=> myo-Inositol. 1D-myo-Inositol 3-phosphate + H2O <=> myo-Inositol + Orthophosphate (R01187, EC 3.1.3.25). Catalysed by myo-inositol-1(or 4)-monophosphatase: suhB (DVU_1680).
* L-Arginine <=> Agmatine. L-Arginine <=> Agmatine + CO2 (R00566, EC 4.1.1.19). Catalysed by arginine decarboxylase: speA (DVU_0417).
* 5-Hydroxy-L-tryptophan <=> Serotonin. 5-Hydroxy-L-tryptophan <=> Serotonin + CO2 (R02701, EC 4.1.1.28). Catalysed by aromatic-L-amino-acid/L-tryptophan decarboxylase: DVU_0867.
* 3,4-Dihydroxy-L-phenylalanine <=> Dopamine. 3,4-Dihydroxy-L-phenylalanine <=> Dopamine + CO2 (R02080, EC 4.1.1.28). Catalysed by aromatic-L-amino-acid/L-tryptophan decarboxylase: DVU_0867.
* (S)-Malate <=> Pyruvate + CO2. (S)-Malate + NADP+ <=> Pyruvate + CO2 + NADPH + H+ (R00216, EC 1.1.1.40). Catalysed by malate dehydrogenase (oxaloacetate-decarboxylating)(NADP+): DVU_0414.
* 1-Acyl-sn-glycerol 3-phosphate <=> Phosphatidate. Phosphatidate + CoA <=> 1-Acyl-sn-glycerol 3-phosphate + Acyl-CoA (R02241, EC 2.3.1.51). Catalysed by 1-acyl-sn-glycerol-3-phosphate acyltransferase: DVU_1688.
* (S)-1-Pyrroline-5-carboxylate <=> L-Proline. L-Proline + NAD+ <=> (S)-1-Pyrroline-5-carboxylate + NADH + H+ (R01248, EC 1.5.1.2). Catalysed by pyrroline-5-carboxylate reductase: proC.
* 3-Phospho-D-glycerate <=> 3-Phosphonooxypyruvate. 3-Phospho-D-glycerate + NAD+ <=> 3-Phosphonooxypyruvate + NADH + H+ (R01513, EC 1.1.1.95). Catalysed by D-3-phosphoglycerate dehydrogenase / 2-oxoglutarate reductase: DVU_0339.
* Prephenate <=> Phenylpyruvate. Prephenate <=> Phenylpyruvate + H2O + CO2 (R01373, EC 4.2.1.51). Catalysed by chorismate mutase / prephenate dehydratase: DVU_0462.
* Phenylpyruvate <=> L-Phenylalanine. L-Phenylalanine + 2-Oxoglutarate <=> Phenylpyruvate + L-Glutamate (R00694, EC 2.6.1.1, 2.6.1.9). Catalysed by aspartate aminotransferase: aspB; histidinol-phosphate aminotransferase: hisC; aspartate aminotransferase: DVU_0841.
* L-Arogenate <=> L-Phenylalanine. L-Arogenate <=> L-Phenylalanine + H2O + CO2 (R00691, EC 4.2.1.51). Catalysed by chorismate mutase / prephenate dehydratase: DVU_0462.
* L-Histidine <=> D-Histidine (R12313, EC 5.1.1.24). Catalysed by histidine racemase: DVU_2746.
* UDP-glucuronate <=> UDP-D-xylose. UDP-glucuronate <=> UDP-D-xylose + CO2 (R01384, EC 4.1.1.35). Catalysed by UDP-glucuronate decarboxylase: DVU_2455.
* Nitrite <=> Ammonia. Ammonia + 2 H2O + 6 Ferricytochrome c <=> Nitrite + 6 Ferrocytochrome c + 6 H+ (R05712, EC 1.7.2.2). Catalysed by nitrite reductase (cytochrome c-552): DVU_0625; cytochrome c nitrite reductase small subunit: DVU_0624.
* Hexadecanoic acid <=> Palmitoyl-CoA. ATP + Hexadecanoic acid + CoA <=> AMP + Palmitoyl-CoA + Diphosphate (R01280, EC 6.2.1.3). Catalysed by long-chain-fatty-acid---CoA ligase: fadD (DVU_1453), DVU_3119.
* D-Ribose 5-phosphate <=> 5-Phospho-alpha-D-ribose 1-diphosphate. ATP + D-Ribose 5-phosphate <=> AMP + 5-Phospho-alpha-D-ribose 1-diphosphate (R01049, EC 2.7.6.1). Catalysed by ribose-phosphate pyrophosphokinase: prsA (DVU_1575).
* (Glc)3 (GlcNAc)2 (Man)9 (PP-Dol)1 + Protein asparagine <=> Dolichyl diphosphate + (Glc)3 (GlcNAc)2 (Man)9 (Asn)1. Protein asparagine + G00008 <=> Dolichyl diphosphate + G00009 (R05976, EC 2.4.99.18). Catalysed by dolichyl-diphosphooligosaccharide---protein glycosyltransferase: DVU_1252.
* 2-Oxoadipate <=> Glutaryl-CoA. 2-Oxoadipate + CoA + NAD+ <=> Glutaryl-CoA + CO2 + NADH + H+ (R01933, EC 1.2.1.-). Catalysed by dihydrolipoyl dehydrogenase: lpdA.
* Malonyl-[acyl-carrier protein] + Hexadecanoyl-[acp] <=> 3-Oxostearoyl-[acp]. Hexadecanoyl-[acp] + Malonyl-[acyl-carrier protein] <=> 3-Oxostearoyl-[acp] + Acyl-carrier protein + CO2 (R07762, EC 2.3.1.179). Catalysed by 3-oxoacyl-[acyl-carrier-protein] synthase II: fabF, DVU_2563.
* 3-Oxostearoyl-[acp] <=> (3R)-3-Hydroxyoctadecanoyl-[acyl-carrier protein]. 3-Oxostearoyl-[acp] + NADPH + H+ <=> (3R)-3-Hydroxyoctadecanoyl-[acyl-carrier protein] + NADP+ (R07763, EC 1.1.1.100). Catalysed by 3-oxoacyl-[acyl-carrier protein] reductase: fabG, DVU_2561, DVU_3137.
* (3R)-3-Hydroxyoctadecanoyl-[acyl-carrier protein] <=> (2E)-Octadecenoyl-[acp]. (3R)-3-Hydroxyoctadecanoyl-[acyl-carrier protein] <=> (2E)-Octadecenoyl-[acp] + H2O (R07764, EC 2.3.1.-, 4.2.1.-). Catalysed by 3-hydroxyacyl-[acyl-carrier-protein] dehydratase: fabZ, DVU_2560.
* (2E)-Octadecenoyl-[acp] <=> Octadecanoyl-[acyl-carrier protein]. (2E)-Octadecenoyl-[acp] + NADH + H+ <=> Octadecanoyl-[acyl-carrier protein] + NAD+ (R07765, EC 1.3.1.9). Catalysed by enoyl-[acyl-carrier protein] reductase I: fabI.
* CoA <=> Acyl-carrier protein. CoA + Apo-[acyl-carrier protein] <=> Adenosine 3',5'-bisphosphate + Acyl-carrier protein (R01625, EC 2.7.8.7). Catalysed by holo-[acyl-carrier protein] synthase: acpS (DVU_1909).
* Pantetheine 4'-phosphate <=> Dephospho-CoA. Dephospho-CoA + H2O <=> Pantetheine 4'-phosphate + AMP (R03036, EC 3.6.1.9). Catalysed by nucleoside triphosphate diphosphatase: DVU_1186.
* Propanoyl-CoA <=> Propanoyl phosphate. Propanoyl-CoA + Orthophosphate <=> Propanoyl phosphate + CoA (R00921, EC 2.3.1.8). Catalysed by phosphate acetyltransferase: pta.
* Fumarate <=> L-Aspartate. L-Aspartate <=> Fumarate + Ammonia (R00490, EC 4.3.1.1). Catalysed by aspartate ammonia-lyase: DVU_1766, aspA (DVU_1871).
* L-Glutamate <=> L-Glutamine. L-Glutamine + H2O <=> L-Glutamate + Ammonia (R00256, EC 3.5.1.2, 6.3.5.5). Catalysed by carbamoyl-phosphate synthase large subunit: carB; carbamoyl-phosphate synthase small subunit: carA; phosphoribosylformylglycinamidine synthase subunit PurQ / glutaminase: purQ.
* L-Glutamate <=> D-Glutamate (R00260, EC 5.1.1.3). Catalysed by glutamate racemase: murI (DVU_0768).
* 2-Oxoglutarate <=> L-Glutamate. 2 L-Glutamate + NADP+ <=> L-Glutamine + 2-Oxoglutarate + NADPH + H+ (R00114, EC 1.4.1.13). Catalysed by glutamate synthase (NADPH) large chain: DVU_3291; glutamate synthase (NADPH) small chain: DVU_1613, gltA.
* L-Glutamate <=> (S)-1-Pyrroline-5-carboxylate. (S)-1-Pyrroline-5-carboxylate + NAD+ + 2 H2O <=> L-Glutamate + NADH + H+ (R00707, EC 1.2.1.88). Catalysed by RHH-type transcriptional regulator, proline utilization regulon repressor / proline dehydrogenase / delta 1-pyrroline-5-carboxylate dehydrogenase: putA.
* 2-Oxoglutarate <=> L-Glutamate. L-Glutamate + NAD+ + H2O <=> 2-Oxoglutarate + Ammonia + NADH + H+ (R00243, EC 1.4.1.2). Catalysed by glutamate dehydrogenase: DVU_0964.
* 2-Hydroxy-3-oxopropanoate <=> 2-Dehydro-3-deoxy-D-glucarate. 2-Hydroxy-3-oxopropanoate + Pyruvate <=> 2-Dehydro-3-deoxy-D-glucarate (R03277, EC 4.1.2.20). Catalysed by 2-dehydro-3-deoxyglucarate aldolase: DVU_0343.
* (4R)-4-Hydroxy-2-oxoglutarate <=> L-erythro-4-Hydroxyglutamate. L-erythro-4-Hydroxyglutamate + 2-Oxoglutarate <=> (4R)-4-Hydroxy-2-oxoglutarate + L-Glutamate (R05052, EC 2.6.1.1). Catalysed by aspartate aminotransferase: aspB; aspartate aminotransferase: DVU_0841.
* L-erythro-4-Hydroxyglutamate <=> L-1-Pyrroline-3-hydroxy-5-carboxylate. L-1-Pyrroline-3-hydroxy-5-carboxylate + NAD+ + 2 H2O <=> L-erythro-4-Hydroxyglutamate + NADH + H+ (R04444, EC 1.2.1.88). Catalysed by RHH-type transcriptional regulator, proline utilization regulon repressor / proline dehydrogenase / delta 1-pyrroline-5-carboxylate dehydrogenase: putA.
* L-erythro-4-Hydroxyglutamate <=> L-1-Pyrroline-3-hydroxy-5-carboxylate. L-1-Pyrroline-3-hydroxy-5-carboxylate + NADP+ + 2 H2O <=> L-erythro-4-Hydroxyglutamate + NADPH + H+ (R04445, EC 1.2.1.88). Catalysed by RHH-type transcriptional regulator, proline utilization regulon repressor / proline dehydrogenase / delta 1-pyrroline-5-carboxylate dehydrogenase: putA.
* L-erythro-4-Hydroxyglutamate <=> L-4-Hydroxyglutamate semialdehyde. L-erythro-4-Hydroxyglutamate + NADH + H+ <=> L-4-Hydroxyglutamate semialdehyde + NAD+ + H2O (R05051, EC 1.2.1.88). Catalysed by RHH-type transcriptional regulator, proline utilization regulon repressor / proline dehydrogenase / delta 1-pyrroline-5-carboxylate dehydrogenase: putA.
* Glyoxylate <=> Glycolate. Glycolate + Acceptor <=> Glyoxylate + Reduced acceptor (R00476, EC 1.1.99.14). Catalysed by glycolate dehydrogenase FAD-linked subunit: DVU_0827, glcD; glycolate dehydrogenase iron-sulfur subunit: DVU_3028.
* L-Serine + Glyoxylate <=> Glycine + Hydroxypyruvate. L-Serine + Pyruvate <=> Hydroxypyruvate + L-Alanine (R00585, EC 2.6.1.51). Catalysed by alanine-glyoxylate transaminase / serine-glyoxylate transaminase / serine-pyruvate transaminase: DVU_3121.
* Pyridoxine <=> Pyridoxine phosphate. ATP + Pyridoxine <=> ADP + Pyridoxine phosphate (R01909, EC 2.7.1.35). Catalysed by pyridoxine kinase: DVU_0769.
* Glycine <=> L-Threonine. L-Threonine <=> Glycine + Acetaldehyde (R00751, EC 4.1.2.48). Catalysed by threonine aldolase: ltaE (DVU_1878).
* Ammonia <=> Hydroxylamine. Ammonia + NAD+ + H2O <=> Hydroxylamine + NADH + H+ (R00143, EC 1.7.99.1). Catalysed by hydroxylamine reductase: DVU_2013, DVU_2543.
* Acetate <=> Acetyl adenylate. ATP + Acetate <=> Diphosphate + Acetyl adenylate (R00316, EC 6.2.1.1). Catalysed by acetyl-CoA synthetase: acs, DVU_2250, DVU_2969.
* Acetyl adenylate <=> Acetyl-CoA. Acetyl adenylate + CoA <=> AMP + Acetyl-CoA (R00236, EC 6.2.1.1). Catalysed by acetyl-CoA synthetase: acs, DVU_2250, DVU_2969.
* Pyruvate <=> (R)-Lactate. (R)-Lactate + 2 Ferricytochrome c <=> Pyruvate + 2 Ferrocytochrome c + 2 H+ (R00197, EC 1.1.2.4). Catalysed by D-lactate dehydrogenase (cytochrome): DVU_0390.
* Acetyl phosphate <=> Acetate. Acetyl phosphate + H2O <=> Acetate + Orthophosphate (R00317, EC 3.6.1.7). Catalysed by acylphosphatase: DVU_1192.
* Pyruvate <=> (R)-Lactate. (R)-Lactate + Acceptor <=> Pyruvate + Reduced acceptor (R00297, EC 1.1.99.6). Catalysed by D-lactate dehydrogenase: DVU_0253.
* Pyruvate <=> (S)-Lactate. (S)-Lactate + NAD+ <=> Pyruvate + NADH + H+ (R00703, EC 1.1.1.27). Catalysed by L-lactate dehydrogenase: ldh (DVU_0600).
* Pyruvate <=> L-Cysteine. L-Cysteine + H2O <=> Hydrogen sulfide + Pyruvate + Ammonia (R00782, EC 4.4.1.13). Catalysed by cysteine-S-conjugate beta-lyase: DVU_0171.
* L-Cystine <=> Thiocysteine. L-Cystine + H2O <=> Pyruvate + Ammonia + Thiocysteine (R02408, EC 4.4.1.13). Catalysed by cysteine-S-conjugate beta-lyase: DVU_0171.
* L-Cysteate <=> 3-Sulfopyruvate. L-Cysteate + 2-Oxoglutarate <=> 3-Sulfopyruvate + L-Glutamate (R02433, EC 2.6.1.1). Catalysed by aspartate aminotransferase: aspB; aspartate aminotransferase: DVU_0841.
* D-Alanine <=> D-Alanyl-D-alanine. ATP + 2 D-Alanine <=> ADP + Orthophosphate + D-Alanyl-D-alanine (R01150, EC 6.3.2.4). Catalysed by D-alanine-D-alanine ligase: DVU_0334.
* D-Cysteine <=> Pyruvate. D-Cysteine + H2O <=> Hydrogen sulfide + Ammonia + Pyruvate (R01874, EC 4.4.1.15). Catalysed by D-cysteine desulfhydrase: DVU_2646.
* 3-Sulfinylpyruvate <=> 3-Sulfino-L-alanine. 3-Sulfino-L-alanine + 2-Oxoglutarate <=> 3-Sulfinylpyruvate + L-Glutamate (R02619, EC 2.6.1.1). Catalysed by aspartate aminotransferase: aspB; aspartate aminotransferase: DVU_0841.
* L-Cysteine + [Enzyme]-cysteine <=> [Enzyme]-S-sulfanylcysteine. [Enzyme]-cysteine + L-Cysteine <=> [Enzyme]-S-sulfanylcysteine + L-Alanine (R07460, EC 2.8.1.7). Catalysed by cysteine desulfurase: DVU_0664.
* 2-Hydroxyethanesulfonate <=> Acetaldehyde. 2-Hydroxyethanesulfonate <=> Acetaldehyde + Sulfite (R12763, EC 4.4.1.38). Catalysed by isethionate sulfite-lyase: DVU_2824; isethionate sulfite-lyase activating enzyme: DVU_2825.
* Mercaptopyruvate <=> L-Cysteine. L-Cysteine + 2-Oxoglutarate <=> Mercaptopyruvate + Glutamate (R00896, EC 2.6.1.1). Catalysed by aspartate aminotransferase: aspB; aspartate aminotransferase: DVU_0841.
* Methylglyoxal <=> Hydroxyacetone. Methylglyoxal + NADPH + H+ <=> Hydroxyacetone + NADP+ (R02528, EC 1.1.1.-). Catalysed by NADP-dependent alcohol dehydrogenase: DVU_2201.
* Phosphoenolpyruvate <=> Pyruvate. Nucleoside triphosphate + Pyruvate <=> NDP + Phosphoenolpyruvate (R02320, EC 2.7.1.40). Catalysed by pyruvate kinase: pyk.
* Oxaloacetate <=> L-Aspartate. L-Aspartate + H2O + Oxygen <=> Oxaloacetate + Ammonia + Hydrogen peroxide (R00357, EC 1.4.3.16). Catalysed by L-aspartate oxidase: nadB, DVU_3091.
* Glyoxylate <=> Glycolate. Glycolate + NAD+ <=> Glyoxylate + NADH + H+ (R00717, EC 1.1.1.29). Catalysed by glycerate dehydrogenase: DVU_1412.
* 2-Oxoglutarate <=> Succinyl-CoA. 2-Oxoglutarate + CoA + NAD+ <=> Succinyl-CoA + CO2 + NADH + H+ (R08549, EC 1.2.1.105). Catalysed by dihydrolipoyl dehydrogenase: lpdA.
* D-Glutamate <=> D-Glutamine. D-Glutamine + H2O <=> D-Glutamate + Ammonia (R01579, EC 3.5.1.2). Catalysed by phosphoribosylformylglycinamidine synthase subunit PurQ / glutaminase: purQ.
* 5'-Methylthioadenosine <=> 5'-S-Methyl-5'-thioinosine. 5'-Methylthioadenosine + H2O <=> 5'-S-Methyl-5'-thioinosine + Ammonia (R09660, EC 3.5.4.31). Catalysed by 5-methylthioadenosine/S-adenosylhomocysteine deaminase: DVU_1825.
* L-Phenylalanine <=> Phenethylamine. L-Phenylalanine <=> Phenethylamine + CO2 (R00699, EC 4.1.1.28). Catalysed by aromatic-L-amino-acid/L-tryptophan decarboxylase: DVU_0867.
* Itaconate <=> Itaconyl-CoA. ATP + Itaconate + CoA <=> ADP + Orthophosphate + Itaconyl-CoA (R02404, EC 6.2.1.5). Catalysed by succinyl-CoA synthetase alpha subunit: sucCD.
* 6-Deoxy-5-ketofructose 1-phosphate <=> 2-Amino-3,7-dideoxy-D-threo-hept-6-ulosonic acid. L-Aspartate 4-semialdehyde + 6-Deoxy-5-ketofructose 1-phosphate <=> 2-Amino-3,7-dideoxy-D-threo-hept-6-ulosonic acid + Hydroxypyruvaldehyde phosphate (R08568, EC 2.2.1.10). Catalysed by fructose-bisphosphate aldolase / 2-amino-3,7-dideoxy-D-threo-hept-6-ulosonate synthase: DVU_0460.
* 2-Amino-3,7-dideoxy-D-threo-hept-6-ulosonic acid <=> 3-Dehydroquinate. 2-Amino-3,7-dideoxy-D-threo-hept-6-ulosonic acid + H2O + NAD+ <=> 3-Dehydroquinate + Ammonia + NADH + H+ (R08569, EC 1.4.1.24). Catalysed by 3-dehydroquinate synthase II: DVU_0461.
* GTP <=> GMP. GTP + H2O <=> GMP + Diphosphate (R00426, EC 3.6.1.9). Catalysed by nucleoside triphosphate diphosphatase: DVU_1186.
* GTP <=> Guanosine 3'-diphosphate 5'-triphosphate. ATP + GTP <=> AMP + Guanosine 3'-diphosphate 5'-triphosphate (R00429, EC 2.7.6.5). Catalysed by GTP diphosphokinase / guanosine-3',5'-bis(diphosphate) 3'-diphosphatase: relA (DVU_2083).
* Guanosine 3',5'-bis(diphosphate) <=> GDP. Guanosine 3',5'-bis(diphosphate) + H2O <=> GDP + Diphosphate (R00336, EC 3.1.7.2). Catalysed by GTP diphosphokinase / guanosine-3',5'-bis(diphosphate) 3'-diphosphatase: relA.
* GDP <=> GTP. GTP + Pyruvate <=> GDP + Phosphoenolpyruvate (R00430, EC 2.7.1.40). Catalysed by pyruvate kinase: pyk.
* GTP <=> 3',5'-Cyclic GMP. GTP <=> 3',5'-Cyclic GMP + Diphosphate (R00434, EC 4.6.1.1). Catalysed by adenylate cyclase, class 2: DVU_1600.
* Guanine <=> GMP. GMP + Diphosphate <=> Guanine + 5-Phospho-alpha-D-ribose 1-diphosphate (R01229, EC 2.4.2.22, 2.4.2.8). Catalysed by hypoxanthine phosphoribosyltransferase: hpt (DVU_1588); xanthine phosphoribosyltransferase: gpt (DVU_1066).
* Xanthine <=> Xanthosine 5'-phosphate. Xanthosine 5'-phosphate + Diphosphate <=> Xanthine + 5-Phospho-alpha-D-ribose 1-diphosphate (R02142, EC 2.4.2.22, 2.4.2.8). Catalysed by hypoxanthine phosphoribosyltransferase: hpt; xanthine phosphoribosyltransferase: gpt.
* Xanthosine 5'-phosphate <=> Xanthosine. Xanthosine 5'-phosphate + H2O <=> Xanthosine + Orthophosphate (R02719, EC 3.1.3.5). Catalysed by 5'/3'-nucleotidase: surE.
* Xanthosine <=> Xanthine. Xanthosine + Orthophosphate <=> Xanthine + alpha-D-Ribose 1-phosphate (R02297, EC 2.4.2.1). Catalysed by purine-nucleoside phosphorylase: deoD.
* dGTP <=> dGMP. dGTP + H2O <=> dGMP + Diphosphate (R01855, EC 3.6.1.-). Catalysed by XTP/dITP diphosphohydrolase: DVU_3154.
* Deoxyguanosine <=> dGMP. dGMP + H2O <=> Deoxyguanosine + Orthophosphate (R01968, EC 3.1.3.5). Catalysed by 5'/3'-nucleotidase: surE.
* Deoxyguanosine <=> Guanine. Deoxyguanosine + Orthophosphate <=> Guanine + 2-Deoxy-D-ribose 1-phosphate (R01969, EC 2.4.2.1). Catalysed by purine-nucleoside phosphorylase: deoD.
* GTP <=> dGTP. GTP + Formate <=> dGTP + CO2 + H2O (R11633, EC 1.1.98.6). Catalysed by ribonucleoside-triphosphate reductase (formate): DVU_0299, DVU_2947.
* Tetrahydrofolate <=> 10-Formyltetrahydrofolate. 10-Formyltetrahydrofolate + H2O <=> Formate + Tetrahydrofolate (R00944, EC 3.5.1.10). Catalysed by formyltetrahydrofolate deformylase: purU (DVU_1540).
* Folinic acid <=> 5,10-Methenyltetrahydrofolate. ATP + Folinic acid + H+ <=> ADP + Orthophosphate + 5,10-Methenyltetrahydrofolate (R02301, EC 6.3.3.2). Catalysed by 5-formyltetrahydrofolate cyclo-ligase: DVU_0366.
* Tetrahydrofolate <=> 10-Formyltetrahydrofolate. L-Methionyl-tRNA + 10-Formyltetrahydrofolate <=> Tetrahydrofolate + N-Formylmethionyl-tRNA (R03940, EC 2.1.2.9). Catalysed by methionyl-tRNA formyltransferase: DVU_2999, fmt (DVU_3365).
* Tetrahydrofolate <=> 5,10-Methenyltetrahydrofolate. 5'-Phosphoribosylglycinamide + 5,10-Methenyltetrahydrofolate + H2O <=> 5'-Phosphoribosyl-N-formylglycinamide + Tetrahydrofolate (R04326, EC 2.1.2.2). Catalysed by phosphoribosylglycinamide formyltransferase 1: purN.
* Hydrogen sulfide <=> Thiosulfate. Thiosulfate + Menaquinol <=> Sulfite + Hydrogen sulfide + Menaquinone (R10149, EC 1.8.5.5). Catalysed by thiosulfate reductase / polysulfide reductase chain A: DVU_0173.
* Adenylyl sulfate <=> P1,P4-Bis(5'-adenosyl)tetraphosphate. Adenylyl sulfate + ATP <=> Sulfate + P1,P4-Bis(5'-adenosyl)tetraphosphate (R01618, EC 2.7.7.53). Catalysed by ATP adenylyltransferase: DVU_1652.
* AMP <=> Adenosine. ATP + Adenosine <=> ADP + AMP (R00185, EC 2.7.1.20). Catalysed by adenosine kinase: DVU_0988.
* Adenosine <=> Adenine. Adenosine + Orthophosphate <=> Adenine + alpha-D-Ribose 1-phosphate (R01561, EC 2.4.2.1). Catalysed by purine-nucleoside phosphorylase: deoD; purine-nucleoside/S-methyl-5'-thioadenosine phosphorylase / adenosine deaminase: DVU_0365.
* P1,P4-Bis(5'-adenosyl)tetraphosphate <=> ADP. ADP + ATP <=> Orthophosphate + P1,P4-Bis(5'-adenosyl)tetraphosphate (R00126, EC 2.7.7.53). Catalysed by ATP adenylyltransferase: DVU_1652.
* ATP <=> AMP. ATP + H2O <=> AMP + Diphosphate (R00087, EC 3.6.1.9). Catalysed by nucleoside triphosphate diphosphatase: DVU_1186.
* ATP <=> 3',5'-Cyclic AMP. ATP <=> 3',5'-Cyclic AMP + Diphosphate (R00089, EC 4.6.1.1). Catalysed by adenylate cyclase, class 2: DVU_1600.
* dATP <=> dADP. dATP + Pyruvate <=> dADP + Phosphoenolpyruvate (R01138, EC 2.7.1.40). Catalysed by pyruvate kinase: pyk.
* dADP <=> dAMP. ATP + dAMP <=> ADP + dADP (R01547, EC 2.7.4.3). Catalysed by adenylate kinase: adk.
* dAMP <=> Deoxyadenosine. dAMP + H2O <=> Deoxyadenosine + Orthophosphate (R02088, EC 3.1.3.5). Catalysed by 5'/3'-nucleotidase: surE.
* Deoxyadenosine <=> Adenine. Deoxyadenosine + Orthophosphate <=> Adenine + 2-Deoxy-D-ribose 1-phosphate (R02557, EC 2.4.2.1). Catalysed by purine-nucleoside phosphorylase: deoD.
* ATP <=> dATP. ATP + Formate <=> dATP + CO2 + H2O (R11634, EC 1.1.98.6). Catalysed by ribonucleoside-triphosphate reductase (formate): DVU_0299, DVU_2947.
* Cob(I)yrinate a,c diamide <=> Adenosyl cobyrinate a,c diamide. Cob(I)yrinate a,c diamide + ATP <=> Adenosyl cobyrinate a,c diamide + Triphosphate (R05220, EC 2.5.1.17). Catalysed by cob(I)alamin adenosyltransferase: cobO.
* Hypoxanthine <=> Adenine. Adenine + H2O <=> Hypoxanthine + Ammonia (R01244, EC 3.5.4.2). Catalysed by adenine deaminase: ade (DVU_0441).
* Hypoxanthine <=> Deoxyinosine. Deoxyinosine + Orthophosphate <=> Hypoxanthine + 2-Deoxy-D-ribose 1-phosphate (R02748, EC 2.4.2.1). Catalysed by purine-nucleoside phosphorylase: deoD.
* IMP <=> Hypoxanthine. IMP + Diphosphate <=> Hypoxanthine + 5-Phospho-alpha-D-ribose 1-diphosphate (R01132, EC 2.4.2.8). Catalysed by hypoxanthine phosphoribosyltransferase: hpt.
* Dimethylallyl diphosphate <=> tRNA containing 6-isopentenyladenosine. Dimethylallyl diphosphate + tRNA adenine <=> Diphosphate + tRNA containing 6-isopentenyladenosine (R01122, EC 2.5.1.75). Catalysed by tRNA dimethylallyltransferase: miaA (DVU_1533).
* D-Fructose 1-phosphate <=> Glycerone phosphate. D-Fructose 1-phosphate <=> Glycerone phosphate + D-Glyceraldehyde (R02568, EC 4.1.2.13). Catalysed by fructose-bisphosphate aldolase, class II: fba; fructose-bisphosphate aldolase / 2-amino-3,7-dideoxy-D-threo-hept-6-ulosonate synthase: DVU_0460.
* D-Mannose <=> D-Mannose 6-phosphate. Protein N(pi)-phospho-L-histidine + D-Mannose <=> Protein histidine + D-Mannose 6-phosphate (R02630, EC 2.7.1.191). Catalysed by mannose PTS system EIIA component: DVU_1632; mannose PTS system EIIC component: DVU_1634; mannose PTS system EIID component: DVU_0831.
* beta-D-Glucose <=> beta-D-Glucose 6-phosphate. ATP + beta-D-Glucose <=> ADP + beta-D-Glucose 6-phosphate (R01600, EC 2.7.1.2). Catalysed by glucokinase: DVU_1035.
* CTP <=> CMP. CTP + H2O <=> CMP + Diphosphate (R00515, EC 3.6.1.9, 3.6.1.-). Catalysed by nucleoside triphosphate diphosphatase: DVU_1186; nucleoside triphosphate pyrophosphatase: maF (DVU_0527).
* CMP <=> Cytidine. CMP + H2O <=> Cytidine + Orthophosphate (R00511, EC 3.1.3.5). Catalysed by 5'/3'-nucleotidase: surE.
* CDP <=> CMP. ATP + CMP <=> ADP + CDP (R00512, EC 2.7.4.25). Catalysed by CMP/dCMP kinase: cmk (DVU_1028).
* dUDP <=> dUMP. ATP + dUMP <=> ADP + dUDP (R02098, EC 2.7.4.9). Catalysed by dTMP kinase: tmk.
* dUMP <=> dCMP. dCMP + H2O <=> dUMP + Ammonia (R01663, EC 3.5.4.12). Catalysed by dCMP deaminase: DVU_1202.
* dUTP <=> UTP. UTP + Formate <=> dUTP + CO2 + H2O (R11635, EC 1.1.98.6). Catalysed by ribonucleoside-triphosphate reductase (formate): DVU_0299, DVU_2947.
* CTP <=> dCTP. CTP + Formate <=> dCTP + CO2 + H2O (R11636, EC 1.1.98.6). Catalysed by ribonucleoside-triphosphate reductase (formate): DVU_0299, DVU_2947.
* L-Serine <=> Dehydroalanine. L-Serine <=> Dehydroalanine + H2O (R00590, EC 4.3.1.17). Catalysed by L-serine dehydratase: DVU_2147.
* L-Serine <=> 5,10-Methylenetetrahydromethanopterin. L-Serine + 5,6,7,8-Tetrahydromethanopterin <=> 5,10-Methylenetetrahydromethanopterin + Glycine + H2O (R09099, EC 2.1.2.1). Catalysed by glycine hydroxymethyltransferase: glyA.
* Heme <=> Heme O. Heme + H2O + trans,trans-Farnesyl diphosphate <=> Heme O + Diphosphate (R07411, EC 2.5.1.141). Catalysed by heme o synthase: DVU_1811.
* Hydroxyproline <=> L-1-Pyrroline-3-hydroxy-5-carboxylate. Hydroxyproline + NAD+ <=> L-1-Pyrroline-3-hydroxy-5-carboxylate + NADH + H+ (R03291, EC 1.5.1.2). Catalysed by pyrroline-5-carboxylate reductase: proC.
* Hydroxyproline <=> L-1-Pyrroline-3-hydroxy-5-carboxylate. Hydroxyproline + NADP+ <=> L-1-Pyrroline-3-hydroxy-5-carboxylate + NADPH + H+ (R03293, EC 1.5.1.2). Catalysed by pyrroline-5-carboxylate reductase: proC.
* alpha-D-Ribose 1-phosphate <=> D-Ribose 5-phosphate (R01057, EC 5.4.2.2). Catalysed by phosphoglucomutase: pgm; phosphomannomutase / phosphoglucomutase: DVU_0685.
* UMP <=> UTP. UTP + H2O <=> UMP + Diphosphate (R00662, EC 3.6.1.9, 3.6.1.-). Catalysed by nucleoside triphosphate diphosphatase: DVU_1186; nucleoside triphosphate pyrophosphatase: maF.
* UMP <=> Uridine. UMP + H2O <=> Uridine + Orthophosphate (R00963, EC 3.1.3.5). Catalysed by 5'/3'-nucleotidase: surE.
* UMP <=> Uracil. UMP + Diphosphate <=> Uracil + 5-Phospho-alpha-D-ribose 1-diphosphate (R00966, EC 2.4.2.9). Catalysed by uracil phosphoribosyltransferase: upp (DVU_1025); pyrimidine operon attenuation protein / uracil phosphoribosyltransferase: pyrR (DVU_1384).
* Thiamin diphosphate <=> Thiamin monophosphate. Thiamin diphosphate + H2O <=> Thiamin monophosphate + Orthophosphate (R00615, EC 3.6.1.-). Catalysed by ribosome biogenesis GTPase / thiamine phosphate phosphatase: DVU_2218.
* Thiamin diphosphate <=> Thiamin triphosphate. Thiamin diphosphate + ADP <=> Thiamin triphosphate + AMP (R11319, EC 2.7.4.3). Catalysed by adenylate kinase: adk.
* Inositol 1-phosphate <=> myo-Inositol. Inositol 1-phosphate + H2O <=> myo-Inositol + Orthophosphate (R01185, EC 3.1.3.25). Catalysed by myo-inositol-1(or 4)-monophosphatase: suhB.
* 2-Polyprenyl-6-methoxy-1,4-benzoquinone <=> 2-Polyprenyl-3-methyl-6-methoxy-1,4-benzoquinone. 2-Polyprenyl-6-methoxy-1,4-benzoquinone + S-Adenosyl-L-methionine <=> 2-Polyprenyl-3-methyl-6-methoxy-1,4-benzoquinone + S-Adenosyl-L-homocysteine (R08774). Catalysed by demethylmenaquinone methyltransferase / 2-methoxy-6-polyprenyl-1,4-benzoquinol methylase: ubiE.
* Links Ubiquinol and Ubiquinone. 2 Ubiquinol + Oxygen + 4 H+ <=> 2 Ubiquinone + 2 H2O + 4 H+ (R11325, EC 7.1.1.7). Catalysed by cytochrome bd ubiquinol oxidase subunit I: cydA (DVU_3271); cytochrome bd ubiquinol oxidase subunit II: cydB (DVU_3270).
* L-Aspartate 4-semialdehyde <=> L-Homocysteine. Hydrogen sulfide + L-Aspartate 4-semialdehyde + 2 Reduced ferredoxin + 2 H+ <=> L-Homocysteine + H2O + 2 Oxidized ferredoxin (R12505, EC 2.8.1.16). Catalysed by L-aspartate semialdehyde sulfurtransferase: DVU_2938; L-aspartate semialdehyde sulfurtransferase ferredoxin: DVU_1931.
* meso-2,6-Diaminoheptanedioate <=> UDP-N-acetylmuramoyl-L-alanyl-gamma-D-glutamyl-meso-2,6-diaminopimelate. ATP + UDP-N-acetylmuramoyl-L-alanyl-D-glutamate + meso-2,6-Diaminoheptanedioate <=> ADP + Orthophosphate + UDP-N-acetylmuramoyl-L-alanyl-gamma-D-glutamyl-meso-2,6-diaminopimelate (R02788, EC 6.3.2.13). Catalysed by UDP-N-acetylmuramoyl-L-alanyl-D-glutamate--2,6-diaminopimelate ligase: murE (DVU_2509).
